Butirosin and neomycin biosynthesis in Salmonella newport (strain SL254)
Subsystem of Path2Models BMID000000140772, a genome-scale metabolic model of Salmonella newport (strain SL254). It holds 3 reactions and 3 genes.
The model assigns no subsystems; reactions are grouped by the KEGG pathway of their KEGG reaction, so a group may be only a fragment of its pathway. Arrows are two-way because the pipeline did not curate directions.

- H(+) + beta-D-glucose 6-phosphate(2-) + ADP <-> ATP + D-glucopyranose in the intracellular. ATP:D-glucose 6-phosphotransferase (EC 2.7.1.1, 2.7.1.2), encoded by SNSL254_A2595. KEGG R00299.
- 2 H(+) + NADH(2-) + flavin mononucleotide <-> FMNH2 + NAD(+) in the intracellular. FMNH2:NAD+ oxidoreductase (EC 1.5.1.-, 1.5.1.29, 1.5.1.39, 1.5.1.41, 1.5.1.42), encoded by SNSL254_A4259. KEGG R05705.
- 2 H(+) + flavin mononucleotide + NADPH <-> FMNH2 + NADP(+) in the intracellular. FMNH2:NADP+ oxidoreductase (EC 1.5.1.-, 1.5.1.29, 1.5.1.38, 1.5.1.39), encoded by SNSL254_A4259 or MetaCyc_GH9O_4926_MONOMER. KEGG R05706.

Genes: SNSL254_A2595, SNSL254_A4259, MetaCyc_GH9O_4926_MONOMER